Glycerolipid metabolism in [Ruminococcus] torques (metagenomic species pangenome msp_0126)
Subsystem of Gut microbiome atlas model msp_0126, a genome-scale metabolic model of [Ruminococcus] torques (metagenomic species pangenome msp_0126). It holds 15 reactions.
The model file names no subsystems; reactions are grouped by the subsystem or pathway that their identifiers have in BiGG, VMH, KEGG or MetaCyc, so a group may be only a fragment of its pathway.

1. Glycerol:NAD+ oxidoreductase (rxn00762), EC 1.1.1.6
   NADH + H+ + Glycerone → NAD + Glycerol  (cytosol)

2. ATP:glycerol 3-phosphotransferase (rxn00615), EC 2.7.1.30
   ATP + Glycerol → ADP + Glycerol-3-phosphate  (cytosol)

3. acyl-CoA:sn-glycerol-3-phosphate 1-O-acyltransferase (rxn05901), EC 2.3.1.15
   Glycerol-3-phosphate + Acyl-CoA → CoA + 1-Acyl-sn-glycerol 3-phosphate  (cytosol)

4. 1-acylglycerol-3-phosphate O-acyltransferase (rxn06140), EC 2.3.1.51
   1-Acyl-sn-glycerol 3-phosphate + Acyl-CoA → CoA + 1,2-diacyl-sn-glycerol 3-phosphate  (cytosol)

5. Glycerol:NAD+ oxidoreductase (rxn00763), EC 1.1.1.1, 1.1.1.2, 1.1.1.21, 1.1.1.72
   NADH + H+ + D-Glyceraldehyde → NAD + Glycerol  (cytosol)

6. Glycerol:NADP+ oxidoreductase (rxn00765), EC 1.1.1.1, 1.1.1.2, 1.1.1.21, 1.1.1.72
   NADPH + H+ + D-Glyceraldehyde → NADP + Glycerol  (cytosol)

7. D-Glyceraldehyde:NAD+ oxidoreductase (rxn01286), EC 1.2.1.3
   H2O + NAD + D-Glyceraldehyde → NADH + 2 H+ + Glycerate  (cytosol)

8. propane-1,3-diol:NAD+ 1-oxidoreductase (rxn02235), EC 1.1.1.202
   NADH + H+ + 3-Hydroxypropanal → NAD + 1,3-Propanediol  (cytosol)

9. Digalactosyl-diacylglycerol galactohydrolase (rxn11609), EC 3.2.1.22
   H2O + DGDG → Galactose + MGDG  (cytosol)

10. Glycerol-ester acylhydrolase (rxn00983), EC 3.1.1.23, 3.1.1.79
   H2O + Glyceride → Carboxylic acid + H+ + Glycerol  (cytosol)

11. ATP:1,2-diacylglycerol 3-phosphotransferase (rxn06139), EC 2.7.1.107
   ATP + 1,2-Diacyl-sn-glycerol → ADP + 1,2-diacyl-sn-glycerol 3-phosphate  (cytosol)

12. 1,2-Diacyl-sn-glycerol acylhydrolase (rxn06217), EC 3.1.1.3, 3.1.1.79
   H2O + 1,2-Diacyl-sn-glycerol → Carboxylic acid + H+ + Glyceride  (cytosol)

13. UDPglucose:1,2-diacylglycerol 3-D-glucosyltransferase (rxn06219), EC 2.4.1.157
   UDP-glucose + 1,2-Diacyl-sn-glycerol ⇌ UDP + Glcbeta1->3acyl2Gro  (cytosol)

14. Diglucosyl diacylglycerol synthase (rxn06671), EC 2.4.1.-
   UDP-glucose + Glcbeta1->3acyl2Gro ⇌ UDP + Diglucosyl-diacylglycerol  (cytosol)

15. Phosphatidylglycerol:membrane-derived-oligosaccharide-D-glucose (rxn06850), EC 2.7.8.20
   Phosphatidylglycerol + Diglucosyl-diacylglycerol ⇌ 1,2-Diacyl-sn-glycerol + Glycerophosphoglycoglycerolipid  (cytosol)